Tetracycline biosynthesis in Xylella fastidiosa (strain 9a5c)
Subsystem of Path2Models BMID000000141977, a genome-scale metabolic model of Xylella fastidiosa (strain 9a5c). It holds 1 reaction and 4 genes.
The model assigns no subsystems; reactions are grouped by the KEGG pathway of their KEGG reaction, so a group may be only a fragment of its pathway. Arrows are two-way because the pipeline did not curate directions.

- H(+) + malonyl-CoA(5-) + ADP + phosphate <-> acetyl-CoA(4-) + ATP + bicarbonate in the intracellular. Acetyl-CoA:carbon-dioxide ligase (ADP-forming) (EC 6.4.1.2), encoded by XF0048 or XF0049 or XF0203 or XF1467. KEGG R00742.

Genes: XF0048, XF0049, XF0203, XF1467